One subsystem of sco_target_model_sco_complete (kaist-sbml/gem), a genome-scale metabolic model of Streptomyces coelicolor A3(2): 4 reactions and 1 gene.

1. L-Proline:NADP+ 5-oxidoreductase
   NADPH + (S)-1-Pyrroline-5-carboxylate + H+ <-> L-proline + NADP+  (cytoplasm)
   Genes: SCO7641

2. L-Proline:NAD+ 5-oxidoreductase
   NADH + H+ + (S)-1-Pyrroline-5-carboxylate <-> NAD+ + L-proline  (cytoplasm)
   Genes: SCO7641

3. trans-4-Hydroxy-L-proline:NAD+ 5-oxidoreductase
   L-1-Pyrroline-3-hydroxy-5-carboxylate + NADH + H+ <-> trans-4-hydroxy-L-proline zwitterion + NAD+  (cytoplasm)
   Genes: SCO7641

4. trans-4-Hydroxy-L-proline:NADP+ 5-oxidoreductase
   NADPH + H+ + L-1-Pyrroline-3-hydroxy-5-carboxylate <-> trans-4-hydroxy-L-proline zwitterion + NADP+  (cytoplasm)
   Genes: SCO7641

Subsystem: Arginine and proline metabolism